Cardiolipin Biosynthesis CL(20:2(11Z,14Z)/20:4(5Z,8Z,11Z,14Z)/18:4(6Z,9Z,12Z,15Z)/16:0) (SMP0250191)

Organism: Homo sapiens
Category: Metabolite Pathway / Metabolic

Description
Cardiolipin (CL) is an important component of the inner mitochondrial membrane where it constitutes about 20% of the total lipid composition. It is essential for the optimal function of numerous enzymes that are involved in mitochondrial energy metabolism (Wikipedia). Cardiolipin biosynthesis occurs mainly in the mitochondria, but there also exists an alternative synthesis route for CDP-diacylglycerol that takes place in the endoplasmic reticulum. This second route may supplement this pathway. All membrane-localized enzymes are coloured dark green in the image. First, dihydroxyacetone phosphate (or glycerone phosphate) from glycolysis is used by the cytosolic enzyme glycerol-3-phosphate dehydrogenase [NAD(+)] to synthesize sn-glycerol 3-phosphate. Second, the mitochondrial outer membrane enzyme glycerol-3-phosphate acyltransferase esterifies an acyl-group to the sn-1 position of sn-glycerol 3-phosphate to form 1-acyl-sn-glycerol 3-phosphate (lysophosphatidic acid or LPA). Third, the enzyme 1-acyl-sn-glycerol-3-phosphate acyltransferase converts LPA into phosphatidic acid (PA or 1,2-diacyl-sn-glycerol 3-phosphate) by esterifying an acyl-group to the sn-2 position of the glycerol backbone. PA is then transferred to the inner mitochondrial membrane to continue cardiolipin synthesis. Fourth, magnesium-dependent phosphatidate cytidylyltransferase catalyzes the conversion of PA into CDP-diacylglycerol. Fifth, CDP-diacylglycerol--glycerol-3-phosphate 3-phosphatidyltransferase synthesizes phosphatidylglycerophosphate (PGP). Sixth, phosphatidylglycerophosphatase and protein-tyrosine phosphatase dephosphorylates PGP to form phosphatidylglycerol (PG). Last, cardiolipin synthase catalyzes the synthesis of cardiolipin by transferring a phosphatidyl group from a second CDP-diacylglycerol to PG. It requires a divalent metal cation cofactor.

Reactions among these elements
1. Dihydroxyacetone phosphate + NADH => Glycerol 3-phosphate + NAD; catalysed by Glycerol-3-phosphate dehydrogenase [NAD(+)], cytoplasmic (GPD1)
2. Eicosadienoyl-CoA + Glycerol 3-phosphate => Coenzyme A + LysoPA(20:2(11Z,14Z)/0:0); catalysed by Glycerol-3-phosphate acyltransferase (GPAM)
3. LysoPA(20:2(11Z,14Z)/0:0) + Arachidonyl-CoA => Coenzyme A + PA(20:2(11Z,14Z)/20:4(5Z,8Z,11Z,14Z)); catalysed by 1-Acyl-sn-glycerol-3-phosphate acyltransferase epsilon

Proteins
Glycerol-3-phosphate dehydrogenase [NAD(+)], cytoplasmic (GPD1, P21695); 1-Acyl-sn-glycerol-3-phosphate acyltransferase epsilon (AGPAT5, Q9NUQ2); Phosphatidate cytidylyltransferase 2 (CDS2, O95674); CDP-diacylglycerol--glycerol-3-phosphate 3-phosphatidyltransferase, mitochondrial (PGS1, Q32NB8); Phosphatidylglycerophosphatase and protein-tyrosine phosphatase 1 (PTPMT1, Q8WUK0); Cardiolipin synthase (CRLS1, Q9UJA2); Glycerol-3-phosphate acyltransferase

Genes in the diagram
GPAM

Metabolites
Arachidonyl-CoA; Coenzyme A; Cytidine monophosphate; Cytidine triphosphate; Dihydroxyacetone phosphate; Eicosadienoyl-CoA; Glycerol 3-phosphate; Hydrogen Ion; LysoPA(20:2(11Z,14Z)/0:0); NAD; NADH; PA(20:2(11Z,14Z)/20:4(5Z,8Z,11Z,14Z)); PG(16:0/16:0); Phosphate; Pyrophosphate; Water

References
PMID 16678169, PMID 21173190, PMID 22409430, PMID 18238778, PMID 16460752, PMID 24549054, PMID 7772607, PMID 14702039, PMID 17974005